One subsystem of phaeogem Ectocarpus sp6 SP, a genome-scale metabolic model of Ectocarpus: 3 reactions and 5 genes.

1. RXN-14903
   an electron-transfer quinone + L-proline => an electron-transfer quinol + H+ + (S)-1-pyrroline-5-carboxylate  (cytosol)
   Genes: Ecto_sp6_S_contig92_18431_1

2. L-glutamate 5-semialdehyde dehydratase (spontaneous)
   H+ + H2O + (S)-1-pyrroline-5-carboxylate <=> L-glutamate-5-semialdehyde  (cytosol)

3. L-Glutamate 5-semialdehyde:NAD+ oxidoreductase
   L-glutamate-5-semialdehyde + H2O + NAD+ => L-glutamate + NADH + 2 H+  (cytosol)
   Genes: (Ecto_sp6_S_contig62_15035_1) or (Ecto_sp6_S_contig2_6023_1 and Ecto_sp6_S_contig305_9334_1) or (Ecto_sp6_S_contig2_6023_1 and Ecto_sp6_S_contig305_9334_1 and Ecto_sp6_S_contig305_9333_1) or (Ecto_sp6_S_contig305_9333_1)

Subsystem: L-proline degradation I